# Streptomycin biosynthesis - Bifidobacterium longum subsp. infantis 157F
KEGG pathway blf00521
Organism: Bifidobacterium longum subsp. infantis 157F (Prokaryotes > Bacteria > Actinomycetota > Bifidobacterium)
Genes are placed on KEGG's reference pathway by orthology. The organism may not use every step.
Class: Metabolism > Biosynthesis of other secondary metabolites

Streptomycin is an aminocyclitol-aminoglycoside antibiotic produced by Streptomyces griseus. Streptomycin consists of aminocyclitol (streptidine), 6-deoxyhexose (streptose), and N-methyl-L-glucosamine moieties, which are formed by independent biosynthetic pathways. All of the moieties are derived from D-glucose. The streptidine moiety is synthesized via myo-inositol, which is then oxidized at C-1 and transaminated to give scyllo-inosamine. After phosphorylation, the compound is transamidinated by arginine. The same procedure is repeated at the C-3 position. The streptose moiety is made from D-glucose via a dTDP-glucose pathway. The exact biosynthetic route for the N-methyl-L-glucosamine moiety is unknown, though the biosynthetic gene cluster have been proposed.

## dTDP-L-Rha biosynthesis, Glc-1P => dTDP-L-Rha (module M00793, complete in this genome)
1) D-Glucose 1-phosphate => dTDP-glucose. dTTP + D-Glucose 1-phosphate <=> Diphosphate + dTDP-glucose (R02328, EC 2.7.7.24). Catalysed by glucose-1-phosphate thymidylyltransferase: BLIF_1874.
2) dTDP-glucose => dTDP-4-oxo-6-deoxy-D-glucose. dTDP-glucose <=> dTDP-4-oxo-6-deoxy-D-glucose + H2O (R06513, EC 4.2.1.46). Catalysed by dTDP-glucose 4,6-dehydratase: BLIF_1876.
3) dTDP-4-oxo-6-deoxy-D-glucose <=> dTDP-4-dehydro-beta-L-rhamnose (R06514, EC 5.1.3.13). Catalysed by dTDP-4-dehydrorhamnose 3,5-epimerase/reductase: BLIF_1875.
4) dTDP-4-dehydro-beta-L-rhamnose => dTDP-L-rhamnose. dTDP-L-rhamnose + NADP+ <=> dTDP-4-dehydro-beta-L-rhamnose + NADPH + H+ (R02777, EC 1.1.1.133). Catalysed by dTDP-4-dehydrorhamnose 3,5-epimerase/reductase: BLIF_1875.

## Further reactions
D-Glucose 1-phosphate <=> D-Glucose 6-phosphate (R08639, EC 5.4.2.2). Catalysed by phosphoglucomutase: BLIF_1702.
1D-myo-Inositol 3-phosphate => myo-Inositol. 1D-myo-Inositol 3-phosphate + H2O <=> myo-Inositol + Orthophosphate (R01187, EC 3.1.3.25). Catalysed by myo-inositol-1(or 4)-monophosphatase: BLIF_1512.
D-Glucose => D-Glucose 6-phosphate. ATP + D-Glucose <=> ADP + D-Glucose 6-phosphate (R00299, EC 2.7.1.2). Catalysed by glucokinase: BLIF_1301, BLIF_1641.

## Modules complete in this genome
dTDP-L-Rha biosynthesis, Glc-1P => dTDP-L-Rha (M00793)
